Methylglyoxal Metabolism in Corynebacterium phoceense MC1
Subsystem of EMBL GEMs Corynebacterium phoceense MC1, a genome-scale metabolic model of Corynebacterium phoceense MC1. It holds 5 reactions and 3 genes.
The model file names no subsystems; reactions are grouped by the subsystem or pathway that their identifiers have in BiGG, VMH, KEGG or MetaCyc, so a group may be only a fragment of its pathway.

1. Hydroxyacylglutathione hydrolase, EC 3.1.2.6
   H2O + (R)-S-Lactoylglutathione → Reduced glutathione + H+ + D-Lactate  (cytosol)
   Genes: BN9444_RS02755

2. Lacaldehyde reductase (R-propane-1,2-diol forming), EC 1.1.1.77
   H+ + D-Lactaldehyde + NADH ⇌ (R)-Propane-1,2-diol + NAD+  (cytosol)

3. Methylglyoxal synthase, EC 4.2.3.3
   Dihydroxyacetone phosphate → Methylglyoxal + Phosphate  (cytosol)
   Genes: none (spontaneous)

4. Aldose reductase (methylglyoxal), EC 1.1.1.-
   H+ + Methylglyoxal + NADPH → Acetol + NADP+  (cytosol)
   Genes: BN9444_RS12225 or WP_084759278.1

5. L-Lactaldehyde:NADP+ 1-oxidoreductase, EC 1.2.1.49
   H+ + Methylglyoxal + NADPH → L-Lactaldehyde + NADP+  (cytosol)

Genes: BN9444_RS12225, WP_084759278.1, BN9444_RS02755